One subsystem of SRR9222483.asm1 (Gibbons-Lab/2021_microbiome_course_data), a genome-scale metabolic model of an organism or community that the file does not name: 23 reactions and 29 genes.
The model file names no subsystems; reactions are grouped by the subsystem or pathway that their identifiers have in BiGG, VMH, KEGG or MetaCyc, so a group may be only a fragment of its pathway.

1. AADb
   Acetate + ATP <=> Acetyl-adenylate + Diphosphate  (cytosol)
   Genes: k141_117_37

2. AADa
   Acetyl-adenylate + CoA <=> Acetyl-CoA + AMP  (cytosol)
   Genes: k141_117_37

3. Acetaldehyde dehydrogenase (acetylating), EC 1.2.1.10
   Acetaldehyde + CoA + NAD+ <=> Acetyl-CoA + H+ + NADH  (cytosol)
   Genes: k141_203_46 or k141_64_139

4. Phosphotransacetylase, EC 2.3.1.8
   Acetyl-CoA + Phosphate <=> Acetyl phosphate + CoA  (cytosol)
   Genes: k141_161_27 or k141_200_44

5. Acetate kinase, EC 2.7.2.1, 2.7.2.15
   Acetate + ATP <=> Acetyl phosphate + ADP  (cytosol)
   Genes: k141_161_28

6. Succinyl-CoA:acetate CoA transferase, EC 2.8.3.18
   Acetate + Succinyl-CoA <=> Acetyl-CoA + Succinate  (cytosol)
   Genes: k141_167_146

7. 2-alpha-Hydroxyethylthiamine diphosphate lipoamide
   Hydroxy ethyl Thiamin diphosphate + Lipoamide <=> S-Acetyldihydrolipoamide + Thiamine diphosphate  (cytosol)
   Genes: k141_158_2

8. Acetyl-CoA synthetase, EC 6.2.1.1
   Acetate + ATP + CoA => Acetyl-CoA + AMP + Diphosphate  (cytosol)
   Genes: k141_117_37

9. Alcohol dehydrogenase (L-lactaldehyde), EC 1.1.1.21, 1.1.1.6, 1.1.1.78
   L-Lactaldehyde + NAD+ <=> H+ + Methylglyoxal + NADH  (cytosol)
   Genes: k141_175_23

10. MLG
   Reduced glutathione + H+ + Methylglyoxal => S-lactoyl-glutathione  (cytosol)
   Genes: k141_191_43

11. SLGH
   H2O + S-lactoyl-glutathione => Reduced glutathione + 2 H+ + D-Lactate  (cytosol)
   Genes: k141_64_103

12. D-Lactaldehyde NAD+ oxidoreductase (glutathione-formylating)
   Reduced glutathione + D-Lactaldehyde + NAD+ <=> H+ + (R)-S-Lactoylglutathione + NADH  (cytosol)
   Genes: k141_54_95

13. D-lactate dehydrogenase, EC 1.1.1.28
   D-Lactate + NAD+ <=> H+ + NADH + Pyruvate  (cytosol)
   Genes: k141_130_46

14. D3AIBT
   D-3-Amino-isobutanoate + Pyruvate <=> 2-Methyl-3-oxopropanoate + L-Alanine  (cytosol)

15. Pyruvate formate lyase, EC 2.3.1.54
   CoA + Pyruvate => Acetyl-CoA + Formate  (cytosol)
   Genes: k141_177_32 or k141_187_10 or (k141_177_32 and k141_177_33) or (k141_187_10 and k141_187_11)

16. Pyruvate flavodoxin oxidoreductase, EC 1.2.7.-, 1.2.7.1
   CoA + Flavodoxin (oxidized) - obsolete + H+ + Pyruvate => Acetyl-CoA + CO2 + Flavodoxin (reduced) - obsolete  (cytosol)
   Genes: (k141_158_3 and k141_72_116) or (k141_46_38 and k141_72_116)

17. Pyruvate oxidase
   H+ + O2 + Phosphate + Pyruvate => Acetyl phosphate + CO2 + Hydrogen peroxide  (cytosol)
   Genes: k141_91_6

18. Aldose reductase (acetol)
   Acetol cytosol + H+ + NADPH => (S)-Propane-1,2-diol + NADP+  (cytosol)
   Genes: k141_214_52

19. Sodium transport out via ABC system, EC 3.6.3.15, 3.6.3.7
   ATP [cytosol] + H2O [cytosol] + Sodium [cytosol] => ADP [cytosol] + H+ [cytosol] + Sodium [extracellular space] + Phosphate [cytosol]
   Genes: k141_10_37 or (k141_23_111 and k141_23_112)

20. Oxaloacetate decarboxylase, EC 1.1.1.38, 1.1.1.40, 4.1.1.3
   H+ + Oxaloacetate => CO2 + Pyruvate  (cytosol)
   Genes: k141_200_44 or (k141_72_96 and k141_77_11)

21. Oxaloacetate decarboxylase sodium pump
   H+ [cytosol] + 2 Sodium [cytosol] + Oxaloacetate [cytosol] => CO2 [cytosol] + 2 Sodium [periplasm] + Pyruvate [cytosol]
   Genes: k141_72_96 and k141_77_11

22. Alcohol dehydrogenase  reverse rxn  acetaldehyde   ethanol, EC 1.1.1.1, 1.1.1.71
   Acetaldehyde + H+ + NADH <=> Ethanol + NAD+  (cytosol)
   Genes: k141_24_1 or k141_54_95 or k141_64_139

23. Alcohol dehydrogenase (ethanol), EC 1.1.1.1, 1.1.1.71
   Ethanol + NAD+ <=> Acetaldehyde + H+ + NADH  (cytosol)
   Genes: k141_117_84 or k141_203_46 or k141_54_95 or k141_64_139

Subsystem: Pyruvate metabolism